A KEGG organism pathway
Organism: Mycobacterium tuberculosis UT205 (Prokaryotes > Bacteria > Actinomycetota > Mycobacterium)
Projected from a reference pathway through KEGG orthologs, so not all of it need apply to this organism.

[Reaction sequence 1 (genes listed for only part of it)]
(1) Phosphoenolpyruvate + D-Erythrose 4-phosphate => 2-Dehydro-3-deoxy-D-arabino-heptonate 7-phosphate. Phosphoenolpyruvate + D-Erythrose 4-phosphate + H2O <=> 2-Dehydro-3-deoxy-D-arabino-heptonate 7-phosphate + Orthophosphate (R01826, EC 2.5.1.54). Catalysed by 3-deoxy-7-phosphoheptulonate synthase: aroG (UDA_2178c).
(2) 2-Dehydro-3-deoxy-D-arabino-heptonate 7-phosphate => 3-Dehydroquinate. 2-Dehydro-3-deoxy-D-arabino-heptonate 7-phosphate <=> 3-Dehydroquinate + Orthophosphate (R03083, EC 4.2.3.4). Catalysed by 3-dehydroquinate synthase: aroB (UDA_2538c).
(3) 3-Dehydroquinate <=> 3-Dehydroshikimate. 3-Dehydroquinate <=> 3-Dehydroshikimate + H2O (R03084, EC 4.2.1.10). Catalysed by 3-dehydroquinate dehydratase II: aroD (UDA_2537c).
(4) 3-Dehydroshikimate <=> Shikimate. Reaction R02413. No gene is listed for this step.
(5) Shikimate => Shikimate 3-phosphate. ATP + Shikimate <=> ADP + Shikimate 3-phosphate (R02412, EC 2.7.1.71). Catalysed by shikimate kinase: aroK (UDA_2539c).
(6) Shikimate 3-phosphate <=> 5-O-(1-Carboxyvinyl)-3-phosphoshikimate. Phosphoenolpyruvate + Shikimate 3-phosphate <=> Orthophosphate + 5-O-(1-Carboxyvinyl)-3-phosphoshikimate (R03460, EC 2.5.1.19). Catalysed by 3-phosphoshikimate 1-carboxyvinyltransferase: aroA (UDA_3227).
(7) 5-O-(1-Carboxyvinyl)-3-phosphoshikimate => Chorismate. 5-O-(1-Carboxyvinyl)-3-phosphoshikimate <=> Chorismate + Orthophosphate (R01714, EC 4.2.3.5). Catalysed by chorismate synthase: aroF (UDA_2540c).

[Reaction sequence 2]
(1) Chorismate => Anthranilate. Chorismate + Ammonia <=> Anthranilate + Pyruvate + H2O (R00985, EC 4.1.3.27). Catalysed by anthranilate synthase component I: trpE (UDA_1609). Alternatively: Chorismate + L-Glutamine <=> Anthranilate + Pyruvate + L-Glutamate (R00986, EC 4.1.3.27). Catalysed by anthranilate synthase component I: trpE.
(2) Anthranilate <=> N-(5-Phospho-D-ribosyl)anthranilate. N-(5-Phospho-D-ribosyl)anthranilate + Diphosphate <=> Anthranilate + 5-Phospho-alpha-D-ribose 1-diphosphate (R01073, EC 2.4.2.18). Catalysed by anthranilate phosphoribosyltransferase: trpD (UDA_2192c).
(3) N-(5-Phospho-D-ribosyl)anthranilate <=> 1-(2-Carboxyphenylamino)-1-deoxy-D-ribulose 5-phosphate (R03509, EC 5.3.1.24). Catalysed by phosphoribosyl isomerase A: hisA (UDA_1603).
(4) 1-(2-Carboxyphenylamino)-1-deoxy-D-ribulose 5-phosphate <=> Indoleglycerol phosphate. 1-(2-Carboxyphenylamino)-1-deoxy-D-ribulose 5-phosphate <=> Indoleglycerol phosphate + CO2 + H2O (R03508, EC 4.1.1.48). Catalysed by indole-3-glycerol phosphate synthase: trpC (UDA_1611).
(5) Indoleglycerol phosphate <=> L-Tryptophan. L-Serine + Indoleglycerol phosphate <=> L-Tryptophan + D-Glyceraldehyde 3-phosphate + H2O (R02722, EC 4.2.1.20). Catalysed by tryptophan synthase alpha chain: trpA (UDA_1613); tryptophan synthase beta chain: trpB (UDA_1612).

[Reaction sequence 3]
(1) Chorismate <=> Prephenate (R01715, EC 5.4.99.5). Catalysed by chorismate mutase: UDA_0948c, UDA_1885c.
(2) Prephenate => Phenylpyruvate. Prephenate <=> Phenylpyruvate + H2O + CO2 (R01373, EC 4.2.1.51). Catalysed by prephenate dehydratase: pheA (UDA_3838c).
(3) Phenylpyruvate <=> L-Phenylalanine. L-Phenylalanine + 2-Oxoglutarate <=> Phenylpyruvate + L-Glutamate (R00694, EC 2.6.1.9). Catalysed by histidinol-phosphate aminotransferase: cobC (UDA_2231c), hisC2 (UDA_3772), hisC1 (UDA_1600).

[Reaction sequence 4]
(1) Chorismate <=> Prephenate. Reaction R01715 (UDA_0948c, UDA_1885c), as in step 1 of reaction sequence 3.
(2) Prephenate <=> 3-(4-Hydroxyphenyl)pyruvate. Prephenate + NAD+ <=> 3-(4-Hydroxyphenyl)pyruvate + CO2 + NADH + H+ (R01728, EC 1.3.1.12). Catalysed by prephenate dehydrogenase: tyrA (UDA_3754).
(3) 3-(4-Hydroxyphenyl)pyruvate <=> L-Tyrosine. L-Tyrosine + 2-Oxoglutarate <=> 3-(4-Hydroxyphenyl)pyruvate + L-Glutamate (R00734, EC 2.6.1.9). Catalysed by histidinol-phosphate aminotransferase: cobC, hisC2, hisC1.

[Further reactions]
* L-Arogenate => L-Phenylalanine. L-Arogenate <=> L-Phenylalanine + H2O + CO2 (R00691, EC 4.2.1.51). Catalysed by prephenate dehydratase: pheA.
* Indoleglycerol phosphate <=> Indole. Indoleglycerol phosphate <=> Indole + D-Glyceraldehyde 3-phosphate (R02340, EC 4.2.1.20). Catalysed by tryptophan synthase alpha chain: trpA; tryptophan synthase beta chain: trpB.
* Indole => L-Tryptophan. L-Serine + Indole <=> L-Tryptophan + H2O (R00674, EC 4.2.1.20). Catalysed by tryptophan synthase alpha chain: trpA; tryptophan synthase beta chain: trpB.

This pathway is Phenylalanine, tyrosine and tryptophan biosynthesis - Mycobacterium tuberculosis UT205.
KEGG pathway mtd00400
Class: Metabolism > Amino acid metabolism
